One subsystem of Path2Models BMID000000142213, a genome-scale metabolic model of Natrinema pellirubrum (strain DSM 15624 / JCM 10476 / NCIMB 786): 9 reactions and 7 genes.
The model assigns no subsystems; reactions are grouped by the KEGG pathway of their KEGG reaction, so a group may be only a fragment of its pathway. Arrows are two-way because the pipeline did not curate directions.

reaction | equation | compartment | EC | gene rule | PMID
CTP:riboflavin 5'-phosphotransferase | H(+) + CDP + flavin mononucleotide <-> riboflavin + CTP(3-) | intracellular | 2.7.1.161 | NATPE_RS04955 | -
6,7-Dimethyl-8-(1-D-ribityl)lumazine:6,7-dimethyl-8-(1-D-ribityl)lumazine 2,3-butanediyltransferase | H(+) + riboflavin + 5-amino-6-(D-ribitylamino)uracil <-> H(+) + 2 6,7-dimethyl-8-(1-D-ribityl)lumazine | intracellular | 2.5.1.9 | NATPE_RS01960 | -
5-amino-6-(D-ribitylamino)uracil butanedionetransferase | H(+) + 6,7-dimethyl-8-(1-D-ribityl)lumazine + 2 H2O + phosphate <-> H(+) + 1-deoxy-L-glycero-tetrulose 4-phosphate + 5-amino-6-(D-ribitylamino)uracil | intracellular | 2.5.1.78, 2.5.1.9 | ribH | -
D-ribulose 5-phosphate formate-lyase (L-3,4-dihydroxybutan-2-one 4-phosphate-forming) | H(+) + 1-deoxy-L-glycero-tetrulose 4-phosphate + formate <-> D-ribulose 5-phosphate(2-) | intracellular | 4.1.99.12 | ribB | -
ATP:riboflavin 5'-phosphotransferase | H(+) + flavin mononucleotide + ADP <-> riboflavin + ATP | intracellular | 2.7.1.26 | NATPE_RS04955 | -
2,5-diamino-6-(5-phospho-D-ribitylamino)pyrimidin-4(3H)-one:NAD+ 1'-oxidoreductase | H(+) + NADH(2-) + 2,5-diamino-4-hydroxy-6-(5-phosphonatoribosylamino)pyrimidine(3-) <-> 2,5-diamino-6-(1-D-ribitylamino)pyrimidin-4(3H)-one 5'-phosphate + NAD(+) | intracellular | 1.1.1.302 | NATPE_RS05945 | -
2,5-diamino-6-(5-phospho-D-ribitylamino)pyrimidin-4(3H)-one:NADP+ 1'-oxidoreductase | H(+) + NADPH + 2,5-diamino-4-hydroxy-6-(5-phosphonatoribosylamino)pyrimidine(3-) <-> 2,5-diamino-6-(1-D-ribitylamino)pyrimidin-4(3H)-one 5'-phosphate + NADP(+) | intracellular | 1.1.1.302 | NATPE_RS05945 | -
R09083 | 5,6-dimethylbenzimidazole + H2O + D-erythrose 4-phosphate(2-) <-> FMNH2 + dioxygen | intracellular | 1.14.99.40 | bluB | -
GTP 8,9-hydrolase (phosphate-forming) | 3 H2O + GTP <-> 2 H(+) + 2-amino-5-formylamino-6-(1-D-ribosylamino)pyrimidin-4(3H)-one 5'-phosphate + 2 phosphate | intracellular | 3.5.4.29 | NATPE_RS12250 | -

Genes: ribB, ribH, NATPE_RS01960, NATPE_RS04955, NATPE_RS05945, bluB, NATPE_RS12250

Subsystem: Riboflavin metabolism